KBase model GCF_000299355.1: Lysine biosynthesis
Organism: Gottschalkia acidurici 9a
6 reactions and 3 genes.
The model file names no subsystems; reactions are grouped by the subsystem or pathway that their identifiers have in BiGG, VMH, KEGG or MetaCyc, so a group may be only a fragment of its pathway.

reaction | equation | compartment | EC | gene rule | PMID
UDP-N-acetylmuramoyl-L-alanyl-D-glutamate:(L)-meso-2,6-diaminoheptanedioate gamma-ligase (ADP-forming) | ATP + meso-2,6-Diaminopimelate + UDP-N-acetylmuramoyl-L-alanyl-D-glutamate -> ADP + Phosphate + H+ + UDP-N-acetylmuramoyl-L-alanyl-D-gamma-glutamyl-meso-2-6-diaminopimelate | cytosol | 6.3.2.13 | CURI_RS06540 | -
UDP-N-acetylmuramoyl-L-alanyl-D-glutamyl-meso-2,6-diaminoheptanedioate:D-alanyl-D-alanine ligase(ADP-forming) | ATP + Ala-Ala + UDP-N-acetylmuramoyl-L-alanyl-D-gamma-glutamyl-meso-2-6-diaminopimelate -> ADP + Phosphate + H+ + UDP-N-acetylmuramoyl-L-alanyl-D-glutamyl-6-carboxy-L-lysyl-D-alanyl- D-alanine | cytosol | 6.3.2.10, 6.3.2.15 | - | -
meso-2,6-diaminoheptanedioate:NADP+ oxidoreductase (deaminating) | H2O + NADP + meso-2,6-Diaminopimelate <-> NADPH + NH3 + H+ + L-2-Amino-6-oxopimelate | cytosol | 1.4.1.16 | CURI_RS14225 | -
rxn03012 | L-2-Amino-6-oxopimelate <-> H2O + H+ + tetrahydrodipicolinate | cytosol | 3.5.99.- | - | -
meso-2,6-diaminoheptanedioate carboxy-lyase (L-lysine-forming) | H+ + meso-2,6-Diaminopimelate -> CO2 + L-Lysine | cytosol | 4.1.1.20 | CURI_RS05980 | -
2,3,4,5-Tetrahydrodipicolinate:NADP+ oxidoreductase | NADPH + H+ + Dihydrodipicolinate -> NADP + tetrahydrodipicolinate | cytosol | 1.3.1.26 | - | -

Genes: CURI_RS06540, CURI_RS14225, CURI_RS05980